One subsystem of Path2Models BMID000000141385, a genome-scale metabolic model of Campylobacter fetus subsp. fetus (strain 82-40): 7 reactions and 5 genes.
The model assigns no subsystems; reactions are grouped by the KEGG pathway of their KEGG reaction, so a group may be only a fragment of its pathway. Arrows are two-way because the pipeline did not curate directions.

- H(+) + 3'-phosphoadenosine-5'-phosphosulfate + ADP ⇌ adenosine 5'-phosphosulfate + ATP in the intracellular. ATP:adenylylsulfate 3'-phosphotransferase (EC 2.7.1.25), encoded by CFF8240_1627 or CFF8240_0179. KEGG R00509.
- H(+) + ATP + sulfate ⇌ diphosphate(3-) + adenosine 5'-phosphosulfate in the intracellular. ATP:sulfate adenylyltransferase (EC 2.7.7.4), encoded by CFF8240_0407. KEGG R00529.
- H2O + 3'-phosphoadenosine-5'-phosphosulfate ⇌ adenosine 5'-phosphosulfate + phosphate in the intracellular. 3'-Phospho-5'-adenylyl sulfate 3'-phosphohydrolase (EC 3.1.3.7), encoded by CFF8240_0179 or CFF8240_1627. KEGG R00508.
- H(+) + sulfate + ADP ⇌ adenosine 5'-phosphosulfate + phosphate in the intracellular. ADP:sulfate adenylyltransferase (EC 2.7.7.5), encoded by CFF8240_0407. KEGG R00530.
- H2O + adenosine 5'-phosphosulfate ⇌ 2 H(+) + AMP + sulfate in the intracellular. Adenylylsulfate sulfohydrolase (EC 3.6.2.1), encoded by CFF8240_0407. KEGG R00531.
- acetate + L-cysteine zwitterion ⇌ O-acetyl-L-serine zwitterion + hydrogen sulfide in the intracellular. O3-acetyl-L-serine:hydrogen-sulfide 2-amino-2-carboxyethyltransferase (EC 2.5.1.47, 2.5.1.49, 2.5.1.65, 4.2.99.8), encoded by CFF8240_0922. KEGG R00897.
- CoA + O-acetyl-L-serine zwitterion ⇌ acetyl-CoA(4-) + L-serine in the intracellular. acetyl-CoA:L-serine O-acetyltransferase (EC 2.3.1.30), encoded by CFF8240_0896. KEGG R00586.

Genes: CFF8240_0407, CFF8240_1627, CFF8240_0179, CFF8240_0922, CFF8240_0896

Subsystem: Sulfur metabolism